One subsystem of R_gnavus (DriesClose/Validation-PaRMMoSaHN), a genome-scale metabolic model of an organism or community that the file does not name: 35 reactions and 11 genes.

- ATP + H2CO3 + Acetyl-CoA -> Phosphate + H+ + ADP + Malonyl-CoA in the cytosol. Acetyl-CoA:carbon-dioxide ligase (ADP-forming) (EC 6.4.1.2), encoded by BPNJPA_01085 or BPNJPA_07110.
- Malonyl-CoA + ACP -> CoA + Malonyl-acyl-carrierprotein- in the cytosol. Malonyl-CoA:[acyl-carrier-protein] S-malonyltransferase (EC 2.3.1.85, 2.3.1.86), encoded by BPNJPA_01110 or BPNJPA_01115 or BPNJPA_11620 or BPNJPA_12685.
- H+ + Octanoyl-ACP + Malonyl-acyl-carrierprotein- -> CO2 + 3-oxodecanoyl-acp + ACP in the cytosol. Octanoyl-[acyl-carrier protein]:malonyl-[acyl-carrier-protein] C-acyltransferase (decarboxylating) (EC 2.3.1.179, 2.3.1.41), encoded by BPNJPA_01105 or BPNJPA_01110 or BPNJPA_01115 or BPNJPA_01130 or BPNJPA_11620 or BPNJPA_12685.
- H+ + NADPH + 3-oxodecanoyl-acp -> NADP + (R)-3-Hydroxydecanoyl-[acyl-carrier protein] in the cytosol. (3R)-3-Hydroxydecanoyl-[acyl-carrier-protein]:NADP+ oxidoreductase (EC 2.3.1.85, 2.3.1.86), encoded by BPNJPA_01110 or BPNJPA_01115 or BPNJPA_11620 or BPNJPA_12635 or BPNJPA_12685.
- (R)-3-Hydroxydecanoyl-[acyl-carrier protein] <-> H2O + (2E)-Decenoyl-[acp] in the cytosol. (3R)-3-Hydroxybutanoyl-[acyl-carrier-protein] hydro-lyase (EC 2.3.1.85, 2.3.1.86), encoded by BPNJPA_01095 or BPNJPA_01110 or BPNJPA_01115 or BPNJPA_11620 or BPNJPA_12685.
- H+ + NADH + (2E)-Decenoyl-[acp] -> NAD + Decanoyl-ACP in the cytosol. Decanoyl-[acyl-carrier protein]:malonyl-CoA C-acyltransferase(decarboxylating, oxoacyl- and enoyl-reducing) (EC 1.3.1.9), encoded by BPNJPA_01110 or BPNJPA_01115 or BPNJPA_01120 or BPNJPA_11620 or BPNJPA_12685.
- H+ + Decanoyl-ACP + Malonyl-acyl-carrierprotein- -> CO2 + 3-oxododecanoyl-acp + ACP in the cytosol. Decanoyl-[acyl-carrier protein]:malonyl-[acyl-carrier-protein] C-acyltransferase (decarboxylating) (EC 2.3.1.179, 2.3.1.41), encoded by BPNJPA_01105 or BPNJPA_01110 or BPNJPA_01115 or BPNJPA_01130 or BPNJPA_11620 or BPNJPA_12685.
- NADP + D-3-Hydroxydodecanoyl-[acp] <-> H+ + NADPH + 3-oxododecanoyl-acp in the cytosol. (3R)-3-Hydroxydodecanoyl-[acyl-carrier-protein]:NADP+ oxidoreductase (EC 2.3.1.85, 2.3.1.86), encoded by BPNJPA_01110 or BPNJPA_01115 or BPNJPA_11620 or BPNJPA_12635 or BPNJPA_12685.
- Acetyl-CoA + ACP <-> CoA + Acetyl-ACP in the cytosol. acetyl-CoA:[acyl-carrier-protein] S-acetyltransferase (EC 2.3.1.180), encoded by BPNJPA_01110 or BPNJPA_01115 or BPNJPA_01130 or BPNJPA_11620 or BPNJPA_12685.
- H+ + Malonyl-acyl-carrierprotein- + Acetyl-ACP -> CO2 + Acetoacetyl-ACP + ACP in the cytosol. Acyl-[acyl-carrier-protein]:malonyl-[acyl-carrier-protein] C-acyltransferase (decarboxylating) (EC 2.3.1.179, 2.3.1.41), encoded by BPNJPA_01105 or BPNJPA_01110 or BPNJPA_01115 or BPNJPA_01130 or BPNJPA_11620 or BPNJPA_12685.
- NADP + (R)-3-Hydroxybutanoyl-[acyl-carrier protein] <-> H+ + NADPH + Acetoacetyl-ACP in the cytosol. (3R)-3-Hydroxybutanoyl-[acyl-carrier protein]:NADP+ oxidoreductase (EC 2.3.1.85, 2.3.1.86), encoded by BPNJPA_01110 or BPNJPA_01115 or BPNJPA_11620 or BPNJPA_12635 or BPNJPA_12685.
- H+ + NADPH + (2E)-Decenoyl-[acp] -> NADP + Decanoyl-ACP in the cytosol. Decanoyl-[acyl-carrier protein]:malonyl-CoA C-acyltransferase(decarboxylating, oxoacyl- and enoyl-reducing and thioester-hydrolysing) (EC 2.3.1.86, 2.3.1.85), encoded by BPNJPA_01110 or BPNJPA_11620 or BPNJPA_12685.
- H+ + Myristoyl-ACP + Malonyl-acyl-carrierprotein- -> CO2 + 3-oxohexadecanoyl-acp + ACP in the cytosol. Tetradecanoyl-[acyl-carrier protein]:malonyl-[acyl-carrier-protein] C-acyltransferase (decarboxylating) (EC 2.3.1.179, 2.3.1.41), encoded by BPNJPA_01105 or BPNJPA_01110 or BPNJPA_01115 or BPNJPA_01130 or BPNJPA_11620 or BPNJPA_12685.
- NADP + R-3-hydroxypalmitoyl-acyl-carrierprotein- <-> H+ + NADPH + 3-oxohexadecanoyl-acp in the cytosol. (3R)-3-Hydroxypalmitoyl-[acyl-carrier-protein]:NADP+ oxidoreductase (EC 2.3.1.85, 2.3.1.86), encoded by BPNJPA_01110 or BPNJPA_01115 or BPNJPA_11620 or BPNJPA_12635 or BPNJPA_12685.
- H+ + Dodecanoyl-ACP + Malonyl-acyl-carrierprotein- -> CO2 + 3-oxotetradecanoyl-acp + ACP in the cytosol. dodecanoyl-[acyl-carrier-protein]:malonyl-[acyl-carrier-protein] C-acyltransferase (decarboxylating) (EC 2.3.1.179, 2.3.1.41), encoded by BPNJPA_01105 or BPNJPA_01110 or BPNJPA_01115 or BPNJPA_01130 or BPNJPA_11620 or BPNJPA_12685.
- NADP + HMA <-> H+ + NADPH + 3-oxotetradecanoyl-acp in the cytosol. (3R)-3-Hydroxytetradecanoyl-[acyl-carrier-protein]:NADP+ oxidoreductase (EC 2.3.1.85, 2.3.1.86), encoded by BPNJPA_01110 or BPNJPA_01115 or BPNJPA_11620 or BPNJPA_12635 or BPNJPA_12685.
- H+ + Butyryl-ACP + Malonyl-acyl-carrierprotein- -> CO2 + 3-Oxohexanoyl-[acp] + ACP in the cytosol. butyryl-[acyl-carrier protein]:malonyl-[acyl-carrier-protein] C-acyltransferase (decarboxylating) (EC 2.3.1.179, 2.3.1.41), encoded by BPNJPA_01105 or BPNJPA_01110 or BPNJPA_01115 or BPNJPA_01130 or BPNJPA_11620 or BPNJPA_12685.
- NADP + D-3-Hydroxyhexanoyl-[acp] <-> H+ + NADPH + 3-Oxohexanoyl-[acp] in the cytosol. (3R)-3-Hydroxyhexanoyl-[acyl-carrier-protein]:NADP+ oxidoreductase (EC 2.3.1.85, 2.3.1.86), encoded by BPNJPA_01110 or BPNJPA_01115 or BPNJPA_11620 or BPNJPA_12635 or BPNJPA_12685.
- H+ + Hexanoyl-ACP + Malonyl-acyl-carrierprotein- -> CO2 + 3-oxooctanoyl-acp + ACP in the cytosol. hexanoyl-[acyl-carrier protein]:malonyl-[acyl-carrier-protein] C-acyltransferase (decarboxylating) (EC 2.3.1.179, 2.3.1.41), encoded by BPNJPA_01105 or BPNJPA_01110 or BPNJPA_01115 or BPNJPA_01130 or BPNJPA_11620 or BPNJPA_12685.
- NADP + (R)-3-Hydroxyoctanoyl-[acyl-carrier protein] <-> H+ + NADPH + 3-oxooctanoyl-acp in the cytosol. (3R)-3-Hydroxyoctanoyl-[acyl-carrier-protein]:NADP+ oxidoreductase (EC 2.3.1.85, 2.3.1.86), encoded by BPNJPA_01110 or BPNJPA_01115 or BPNJPA_11620 or BPNJPA_12635 or BPNJPA_12685.
- H+ + NADH + But-2-enoyl-[acyl-carrier protein] -> NAD + Butyryl-ACP in the cytosol. Butyryl-[acyl-carrier protein]:malonyl-CoA C-acyltransferase(decarboxylating, oxoacyl- and enoyl-reducing) (EC 1.3.1.9), encoded by BPNJPA_01110 or BPNJPA_01115 or BPNJPA_01120 or BPNJPA_11620 or BPNJPA_12685.
- H+ + NADH + (2E)-Dodecenoyl-[acp] -> NAD + Dodecanoyl-ACP in the cytosol. Dodecanoyl-[acyl-carrier protein]:malonyl-CoA C-acyltransferase(decarboxylating, oxoacyl- and enoyl-reducing) (EC 1.3.1.9), encoded by BPNJPA_01110 or BPNJPA_01115 or BPNJPA_01120 or BPNJPA_11620 or BPNJPA_12685.
- D-3-Hydroxyhexanoyl-[acp] <-> H2O + (2E)-Hexenoyl-[acp] in the cytosol. (3R)-3-Hydroxybutanoyl-[acyl-carrier-protein] hydro-lyase (EC 2.3.1.85, 2.3.1.86), encoded by BPNJPA_01095 or BPNJPA_01110 or BPNJPA_01115 or BPNJPA_11620 or BPNJPA_12685.
- H+ + NADH + (2E)-Hexenoyl-[acp] -> NAD + Hexanoyl-ACP in the cytosol. Hexanoyl-[acyl-carrier protein]:malonyl-CoA C-acyltransferase(decarboxylating, oxoacyl- and enoyl-reducing) (EC 1.3.1.9), encoded by BPNJPA_01110 or BPNJPA_01115 or BPNJPA_01120 or BPNJPA_11620 or BPNJPA_12685.
- H+ + NADPH + (2E)-Hexenoyl-[acp] -> NADP + Hexanoyl-ACP in the cytosol. Hexanoyl-[acyl-carrier protein]:oxoacyl- and enoyl-reducing and thioester-hydrolysing) (EC 2.3.1.86, 2.3.1.85), encoded by BPNJPA_01110 or BPNJPA_01120 or BPNJPA_11620 or BPNJPA_12685.
- R-3-hydroxypalmitoyl-acyl-carrierprotein- <-> H2O + (2E)-Hexadecenoyl-[acp] in the cytosol. (3R)-3-Hydroxypalmitoyl-[acyl-carrier-protein] hydro-lyase (EC 2.3.1.85, 2.3.1.86), encoded by BPNJPA_01095 or BPNJPA_01110 or BPNJPA_01115 or BPNJPA_11620 or BPNJPA_12685.
- H+ + NADH + (2E)-Hexadecenoyl-[acp] -> NAD + hexadecanoyl-acp in the cytosol. Hexadecanoyl-[acyl-carrier protein]:malonyl-CoA C-acyltransferase(decarboxylating, oxoacyl- and enoyl-reducing) (EC 1.3.1.9), encoded by BPNJPA_01110 or BPNJPA_01115 or BPNJPA_01120 or BPNJPA_11620 or BPNJPA_12685.
- H+ + NADPH + (2E)-Hexadecenoyl-[acp] -> NADP + hexadecanoyl-acp in the cytosol. Hexadecanoyl-[acyl-carrier protein:malonyl-CoA C-acyltransferase(decarboxylating, oxoacyl- and enoyl-reducing and thioester-hydrolysing) (EC 2.3.1.86, 2.3.1.85), encoded by BPNJPA_01110 or BPNJPA_11620 or BPNJPA_12685.
- (R)-3-Hydroxyoctanoyl-[acyl-carrier protein] -> H2O + (2E)-Octenoyl-[acp] in the cytosol. (3R)-3-Hydroxybutanoyl-[acyl-carrier-protein] hydro-lyase (EC 2.3.1.85, 2.3.1.86), encoded by BPNJPA_01095 or BPNJPA_01110 or BPNJPA_01115 or BPNJPA_11620 or BPNJPA_12685.
- H+ + NADH + (2E)-Octenoyl-[acp] -> NAD + Octanoyl-ACP in the cytosol. Octanoyl-[acyl-carrier protein]:malonyl-CoA C-acyltransferase(decarboxylating, oxoacyl- and enoyl-reducing) (EC 1.3.1.9), encoded by BPNJPA_01110 or BPNJPA_01115 or BPNJPA_01120 or BPNJPA_11620 or BPNJPA_12685.
- H+ + NADPH + (2E)-Octenoyl-[acp] -> NADP + Octanoyl-ACP in the cytosol. Octanoyl-[acyl-carrier protein]:malonyl-CoA C-acyltransferase(decarboxylating, oxoacyl- and enoyl-reducing and thioester-hydrolysing) (EC 2.3.1.86, 2.3.1.85), encoded by BPNJPA_01110 or BPNJPA_01120 or BPNJPA_11620 or BPNJPA_12685.
- HMA <-> H2O + (2E)-Tetradecenoyl-[acp] in the cytosol. (3R)-3-Hydroxypalmitoyl-[acyl-carrier-protein] hydro-lyase (EC 2.3.1.85, 2.3.1.86), encoded by BPNJPA_01095 or BPNJPA_01110 or BPNJPA_01115 or BPNJPA_11620 or BPNJPA_12685.
- H+ + NADH + (2E)-Tetradecenoyl-[acp] -> NAD + Myristoyl-ACP in the cytosol. Tetradecanoyl-[acyl-carrier protein]:malonyl-CoA C-acyltransferase(decarboxylating, oxoacyl- and enoyl-reducing) (EC 1.3.1.9), encoded by BPNJPA_01110 or BPNJPA_01115 or BPNJPA_01120 or BPNJPA_11620 or BPNJPA_12685.
- H+ + NADPH + (2E)-Tetradecenoyl-[acp] -> NADP + Myristoyl-ACP in the cytosol. Tetradecanoyl-[acyl-carrier protein]:malonyl-CoA C-acyltransferase(decarboxylating, oxoacyl- and enoyl-reducing and thioester-hydrolysing) (EC 2.3.1.86, 2.3.1.85), encoded by BPNJPA_01110 or BPNJPA_11620 or BPNJPA_12685.
- H+ + NADPH + (2E)-Dodecenoyl-[acp] -> NADP + Dodecanoyl-ACP in the cytosol. Dodecanoyl-[acyl-carrier protein]: malonyl-CoA C-acyltransferase(decarboxylating, oxoacyl- and enoyl-reducing and thioester-hydrolysing) (EC 2.3.1.86, 2.3.1.85), encoded by BPNJPA_01110 or BPNJPA_01120 or BPNJPA_11620 or BPNJPA_12685.

Genes: BPNJPA_01085, BPNJPA_07110, BPNJPA_01110, BPNJPA_01115, BPNJPA_01120, BPNJPA_11620, BPNJPA_12685, BPNJPA_01095, BPNJPA_12635, BPNJPA_01105, BPNJPA_01130

Subsystem: fatty acid biosynthesis initiation (type I)